NT5004 (franciscozorrilla/melanie_screen_GEMs): Transport, extracellular
Organism: an organism or community that the file does not name
44 reactions and 27 genes.
The model file names no subsystems; reactions are grouped by the subsystem or pathway that their identifiers have in BiGG, VMH, KEGG or MetaCyc, so a group may be only a fragment of its pathway.

1. Acetaldehyde reversible transport (ACALDt)
   Acetaldehyde [extracellular space] ⇌ Acetaldehyde [cytosol]
   Genes: none (spontaneous)

2. Adenine transport in via proton symport (ADEt2)
   Adenine [extracellular space] + H+ [extracellular space] → Adenine [cytosol] + H+ [cytosol]
   Genes: NZ_CP040530_1_2383

3. L alanine reversible transport via proton symport (ALAt2r)
   L-Alanine [extracellular space] + H+ [extracellular space] ⇌ L-Alanine [cytosol] + H+ [cytosol]
   Genes: NZ_CP040530_1_2386

4. L-asparate transport via proton symport (3 H) (ASPt2_3)
   L-Aspartate [extracellular space] + 3 H+ [extracellular space] → L-Aspartate [cytosol] + 3 H+ [cytosol]
   Genes: NZ_CP040530_1_616

5. Choline transport via proton symport (CHLt2)
   Choline [extracellular space] + H+ [extracellular space] ⇌ Choline [cytosol] + H+ [cytosol]

6. CO2 transporter via diffusion (CO2t)
   CO2 [extracellular space] ⇌ CO2 [cytosol]
   Genes: none (spontaneous)

7. Deoxyadenosine transport in via proton symport (DADNt2)
   Deoxyadenosine [extracellular space] + H+ [extracellular space] → Deoxyadenosine [cytosol] + H+ [cytosol]
   Genes: NZ_CP040530_1_2237

8. M-diaminopimelic acid ABC transport (DAPabc)
   ATP [cytosol] + H2O [cytosol] + Meso-2,6-Diaminoheptanedioate [extracellular space] → Meso-2,6-Diaminoheptanedioate [cytosol] + ADP [cytosol] + H+ [cytosol] + Phosphate [cytosol]

9. Deoxycytidine transport in via proton symport (DCYTt2)
   Deoxycytidine [extracellular space] + H+ [extracellular space] → Deoxycytidine [cytosol] + H+ [cytosol]
   Genes: NZ_CP040530_1_2237

10. Deoxyguanosine transport in via proton symport (DGSNt2)
   Deoxyguanosine [extracellular space] + H+ [extracellular space] → Deoxyguanosine [cytosol] + H+ [cytosol]
   Genes: NZ_CP040530_1_2237

11. Deoxyinosine transport in via proton symport (DINSt2)
   Deoxyinosine [extracellular space] + H+ [extracellular space] → Deoxyinosine [cytosol] + H+ [cytosol]
   Genes: NZ_CP040530_1_2237

12. D lactate transport via proton symport (D_LACt2)
   H+ [extracellular space] + D-Lactate [extracellular space] ⇌ H+ [cytosol] + D-Lactate [cytosol]
   Genes: NZ_CP040530_1_4187

13. Deoxyribose transport via ABC system (DRIBabc)
   ATP [cytosol] + H2O [cytosol] + Deoxyribose [extracellular space] → ADP [cytosol] + H+ [cytosol] + Phosphate [cytosol] + Deoxyribose [cytosol]
   Genes: NZ_CP040530_1_3269 and NZ_CP040530_1_4494

14. Deoxyuridine transport in via proton symport (DURIt2)
   Deoxyuridine [extracellular space] + H+ [extracellular space] → Deoxyuridine [cytosol] + H+ [cytosol]
   Genes: NZ_CP040530_1_2237

15. Ethanolamine transport via diffusion  extracellular (ETHAt)
   Ethanolamine [extracellular space] ⇌ Ethanolamine [cytosol]

16. L-fucose transport via proton symport (FUCt)
   L-Fucose [extracellular space] + H+ [extracellular space] ⇌ L-Fucose [cytosol] + H+ [cytosol]
   Genes: NZ_CP040530_1_1504

17. Fumarate transport via proton symport (3 H) (FUMt2_3)
   Fumarate [extracellular space] + 3 H+ [extracellular space] → Fumarate [cytosol] + 3 H+ [cytosol]
   Genes: NZ_CP040530_1_616

18. D-glucose transport in via proton symport (GLCt2)
   D-Glucose [extracellular space] + H+ [extracellular space] → D-Glucose [cytosol] + H+ [cytosol]
   Genes: NZ_CP040530_1_1477

19. Glycerol transport via channel (GLYCt)
   Glycerol [cytosol] ⇌ Glycerol [extracellular space]

20. Guanosine transport in via proton symport (GSNt2)
   Guanosine [extracellular space] + H+ [extracellular space] → Guanosine [cytosol] + H+ [cytosol]
   Genes: NZ_CP040530_1_2237

21. Guanine reversible transport via proton symport (GUAt2r)
   Guanine [extracellular space] + H+ [extracellular space] → Guanine [cytosol] + H+ [cytosol]
   Genes: NZ_CP040530_1_2383

22. H2O transport via diffusion (H2Ot)
   H2O [extracellular space] ⇌ H2O [cytosol]
   Genes: NZ_CP040530_1_2627 (can also be spontaneous)

23. H2St
   Hydrogen sulfide [extracellular space] ⇌ Hydrogen sulfide [cytosol]
   Genes: none (spontaneous)

24. Potassium reversible transport  via proton symport (Kt2r)
   H+ [extracellular space] + Potassium [extracellular space] → H+ [cytosol] + Potassium [cytosol]
   Genes: NZ_CP040530_1_1996 or NZ_CP040530_1_2574 or NZ_CP040530_1_3831 or (NZ_CP040530_1_2573 and NZ_CP040530_1_2574)

25. Lactose transport via proton symport (LCTSt)
   H+ [extracellular space] + Lactose [extracellular space] ⇌ H+ [cytosol] + Lactose [cytosol]

26. Malate transport via proton symport (3 H) (MALt2_3)
   3 H+ [extracellular space] + L-Malate [extracellular space] → 3 H+ [cytosol] + L-Malate [cytosol]
   Genes: NZ_CP040530_1_616

27. Nicotinic acid transport (NACt)
   Nicotinate [extracellular space] → Nicotinate [cytosol]

28. Sodium proton antiporter  HNA is 11 (NAt3_1)
   Sodium [cytosol] + H+ [extracellular space] → H+ [cytosol] + Sodium [extracellular space]
   Genes: NZ_CP040530_1_2869 or NZ_CP040530_1_3349 or NZ_CP040530_1_3402 or NZ_CP040530_1_4000

29. Ammonia reversible transport (NH4t)
   Ammonium [extracellular space] ⇌ Ammonium [cytosol]
   Genes: NZ_CP040530_1_3250 (can also be spontaneous)

30. NMN permease (NMNP)
   NMN [extracellular space] → NMN [cytosol]
   Genes: NZ_CP040530_1_256

31. NO transport (diffusion) (NOt)
   Nitric oxide [extracellular space] ⇌ Nitric oxide [cytosol]

32. O2 transport  diffusion (O2t)
   O2 [extracellular space] ⇌ O2 [cytosol]
   Genes: none (spontaneous)

33. Ornithine transport via diffusion (ORNt)
   Ornithine [extracellular space] ⇌ Ornithine [cytosol]

34. Phosphate reversible transport via symport (PIt2r)
   H+ [extracellular space] + Phosphate [extracellular space] ⇌ H+ [cytosol] + Phosphate [cytosol]
   Genes: NZ_CP040530_1_1630 or NZ_CP040530_1_2545

35. L proline reversible transport via proton symport (PROt2r)
   H+ [extracellular space] + L-Proline [extracellular space] ⇌ H+ [cytosol] + L-Proline [cytosol]
   Genes: NZ_CP040530_1_2893 or NZ_CP040530_1_676

36. Na+/Proline-L symporter (PROt4)
   Sodium [extracellular space] + L-Proline [extracellular space] → Sodium [cytosol] + L-Proline [cytosol]
   Genes: NZ_CP040530_1_1511

37. Pyridoxine transport via diffusion (PYDXNtr)
   Pyridoxine [extracellular space] ⇌ Pyridoxine [cytosol]

38. SO4t4 2 (SO4t4_2)
   2 Sodium [extracellular space] + Sulfate [extracellular space] → 2 Sodium [cytosol] + Sulfate [cytosol]
   Genes: NZ_CP040530_1_3245

39. Spermidine transport out via proton antiport (SPMDt3)
   Spermidine [cytosol] + H+ [extracellular space] → H+ [cytosol] + Spermidine [extracellular space]

40. Succintate transport via proton symport (3 H) (SUCCt2_3)
   3 H+ [extracellular space] + Succinate [extracellular space] → 3 H+ [cytosol] + Succinate [cytosol]
   Genes: NZ_CP040530_1_616

41. Succinate transport via proton symport (SUCCt2r)
   H+ [extracellular space] + Succinate [extracellular space] ⇌ H+ [cytosol] + Succinate [cytosol]
   Genes: NZ_CP040530_1_616

42. Uracil transport via facilated diffusion (URAt)
   Uracil [extracellular space] ⇌ Uracil [cytosol]
   Genes: NZ_CP040530_1_3403

43. Uridine transport in via proton symport (URIt2)
   H+ [extracellular space] + Uridine [extracellular space] → H+ [cytosol] + Uridine [cytosol]
   Genes: NZ_CP040530_1_2237

44. Xanthosine transport in via proton symport (XTSNt2)
   H+ [extracellular space] + Xanthosine [extracellular space] ⇌ H+ [cytosol] + Xanthosine [cytosol]
   Genes: NZ_CP040530_1_2237

Genes: NZ_CP040530_1_2383, NZ_CP040530_1_2386, NZ_CP040530_1_616, NZ_CP040530_1_2237, NZ_CP040530_1_4187, NZ_CP040530_1_3269, NZ_CP040530_1_4494, NZ_CP040530_1_1504, NZ_CP040530_1_1477, NZ_CP040530_1_2627, NZ_CP040530_1_1996, NZ_CP040530_1_2574, NZ_CP040530_1_3831, NZ_CP040530_1_2573, NZ_CP040530_1_2869, NZ_CP040530_1_3349, NZ_CP040530_1_3402, NZ_CP040530_1_4000, NZ_CP040530_1_3250, NZ_CP040530_1_256, NZ_CP040530_1_1630, NZ_CP040530_1_2545, NZ_CP040530_1_2893, NZ_CP040530_1_676, NZ_CP040530_1_1511, NZ_CP040530_1_3245, NZ_CP040530_1_3403